One subsystem of EMBL GEMs Corynebacterium jeikeium FDAARGOS 328, a genome-scale metabolic model of Corynebacterium jeikeium FDAARGOS 328: 7 reactions and 7 genes.
The model file names no subsystems; reactions are grouped by the subsystem or pathway that their identifiers have in BiGG, VMH, KEGG or MetaCyc, so a group may be only a fragment of its pathway.

reaction | equation | compartment | EC | gene rule | PMID
D-serine dehydrogenase | NADP+ + D-Serine <=> 2-Aminomalonate semialdehyde + H+ + NADPH | cytosol | - | WP_070767675.1 | -
L-serine dehydrogenase | NADP+ + L-Serine <=> 2-Aminomalonate semialdehyde + H+ + NADPH | cytosol | 1.1.1.276 | WP_070767675.1 | -
Glycerate kinase | ATP + (R)-Glycerate => D-Glycerate 2-phosphate + ADP + H+ | cytosol | 2.7.1.31 | - | -
Phosphoglycerate dehydrogenase | 3-Phospho-D-glycerate + NAD+ => 3-Phosphohydroxypyruvate + H+ + NADH | cytosol | 1.1.1.95 | WP_049190146.1 | -
Phosphoserine transaminase | 3-Phosphohydroxypyruvate + L-Glutamate => 2-Oxoglutarate + O-Phospho-L-serine | cytosol | 2.6.1.52 | WP_070429964.1 | -
Phosphoserine phosphatase (L-serine) | H2O + O-Phospho-L-serine => Phosphate + L-Serine | cytosol | 3.1.3.3 | WP_016421638.1 or WP_048732992.1 or WP_088611899.1 | -
Glycine hydroxymethyltransferase, reversible | L-Serine + 5,6,7,8-Tetrahydrofolate <=> Glycine + H2O + 5,10-Methylenetetrahydrofolate | cytosol | 2.1.2.1 | WP_005510713.1 | -

Genes: WP_070767675.1, WP_005510713.1, WP_049190146.1, WP_070429964.1, WP_016421638.1, WP_048732992.1, WP_088611899.1

Subsystem: Glycine and Serine Metabolism